A KEGG organism pathway
Organism: Methanobrevibacter sp. TLL-48-HuF1 (Prokaryotes > Archaea > Methanobacteriota > Methanobrevibacter) (part 1 of 4)
Derived from the reference map by orthology, which does not show that the pathway is active here.

## Reaction sequence 1
1. 2-Oxoglutarate + Acetyl-CoA <=> (R)-2-Hydroxybutane-1,2,4-tricarboxylate. Acetyl-CoA + H2O + 2-Oxoglutarate <=> (R)-2-Hydroxybutane-1,2,4-tricarboxylate + CoA (R00271, EC 2.3.3.14). Catalysed by methanogen homocitrate synthase: K4897_04155.
2. (R)-2-Hydroxybutane-1,2,4-tricarboxylate <=> (Z)-But-1-ene-1,2,4-tricarboxylate. (R)-2-Hydroxybutane-1,2,4-tricarboxylate <=> (Z)-But-1-ene-1,2,4-tricarboxylate + H2O (R03444, EC 4.2.1.114). Catalysed by methanogen homoaconitase large subunit: K4897_04160; methanogen homoaconitase small subunit: K4897_07245.
3. (Z)-But-1-ene-1,2,4-tricarboxylate <=> Homoisocitrate. Homoisocitrate <=> (Z)-But-1-ene-1,2,4-tricarboxylate + H2O (R04371, EC 4.2.1.114). Catalysed by methanogen homoaconitase large subunit: K4897_04160; methanogen homoaconitase small subunit: K4897_07245.
* Alternative to steps 2-3: (R)-2-Hydroxybutane-1,2,4-tricarboxylate <=> Homoisocitrate (R09720, EC 4.2.1.114). Catalysed by methanogen homoaconitase large subunit: K4897_04160; methanogen homoaconitase small subunit: K4897_07245.
4. Homoisocitrate <=> 2-Oxoadipate. Homoisocitrate + NAD+ <=> 2-Oxoadipate + CO2 + NADH + H+ (R01934, EC 1.1.1.87). Catalysed by methanogen homoisocitrate dehydrogenase: K4897_02380.
5. 2-Oxoadipate + Acetyl-CoA <=> (R)-(Homo)2-citrate. 2-Oxoadipate + Acetyl-CoA + H2O <=> (R)-(Homo)2-citrate + CoA (R08331, EC 2.3.3.-). Catalysed by methanogen homocitrate synthase: K4897_04155.
6. (R)-(Homo)2-citrate <=> cis-(Homo)2-aconitate. (R)-(Homo)2-citrate <=> cis-(Homo)2-aconitate + H2O (R10392, EC 4.2.1.114). Catalysed by methanogen homoaconitase large subunit: K4897_04160; methanogen homoaconitase small subunit: K4897_07245.
7. cis-(Homo)2-aconitate <=> (-)-threo-Iso(homo)2-citrate. cis-(Homo)2-aconitate + H2O <=> (-)-threo-Iso(homo)2-citrate (R10393, EC 4.2.1.114). Catalysed by methanogen homoaconitase large subunit: K4897_04160; methanogen homoaconitase small subunit: K4897_07245.
* Alternative to steps 6-7: (R)-(Homo)2-citrate <=> (-)-threo-Iso(homo)2-citrate (R10391, EC 4.2.1.114). Catalysed by methanogen homoaconitase large subunit: K4897_04160; methanogen homoaconitase small subunit: K4897_07245.
8. (-)-threo-Iso(homo)2-citrate <=> 2-Oxopimelate. (-)-threo-Iso(homo)2-citrate + NAD+ <=> 2-Oxopimelate + CO2 + NADH + H+ (R08214, EC 1.1.1.-). Catalysed by methanogen homoisocitrate dehydrogenase: K4897_02380.
9. 2-Oxopimelate + Acetyl-CoA <=> (R)-(Homo)3-citrate. 2-Oxopimelate + Acetyl-CoA + H2O <=> (R)-(Homo)3-citrate + CoA (R08332, EC 2.3.3.-). Catalysed by methanogen homocitrate synthase: K4897_04155.
10. (R)-(Homo)3-citrate <=> cis-(Homo)3-aconitate. (R)-(Homo)3-citrate <=> cis-(Homo)3-aconitate + H2O (R10395, EC 4.2.1.114). Catalysed by methanogen homoaconitase large subunit: K4897_04160; methanogen homoaconitase small subunit: K4897_07245.
11. cis-(Homo)3-aconitate <=> (-)-threo-Iso(homo)3-citrate. cis-(Homo)3-aconitate + H2O <=> (-)-threo-Iso(homo)3-citrate (R10396, EC 4.2.1.114). Catalysed by methanogen homoaconitase large subunit: K4897_04160; methanogen homoaconitase small subunit: K4897_07245.
* Alternative to steps 10-11: (R)-(Homo)3-citrate <=> (-)-threo-Iso(homo)3-citrate (R10394, EC 4.2.1.114). Catalysed by methanogen homoaconitase large subunit: K4897_04160; methanogen homoaconitase small subunit: K4897_07245.
12. (-)-threo-Iso(homo)3-citrate <=> 2-Oxosuberate. (-)-threo-Iso(homo)3-citrate + NAD+ <=> 2-Oxosuberate + CO2 + NADH + H+ (R08215, EC 1.1.1.-). Catalysed by methanogen homoisocitrate dehydrogenase: K4897_02380.

## Reaction sequence 2
1. CO2 <=> Formylmethanofuran. Formylmethanofuran + 2 Oxidized ferredoxin + H2O <=> Methanofuran + 2 Reduced ferredoxin + CO2 + 2 H+ (R03015, EC 1.2.7.12). Catalysed by formylmethanofuran dehydrogenase subunit A: K4897_04225; formylmethanofuran dehydrogenase subunit B: K4897_04230; formylmethanofuran dehydrogenase subunit C: K4897_04220; formylmethanofuran dehydrogenase subunit D: K4897_04235; 4Fe-4S ferredoxin: K4897_04250; 4Fe-4S ferredoxin: K4897_04245, K4897_07595; 4Fe-4S ferredoxin: K4897_04240.
2. Formylmethanofuran <=> 5-Formyl-5,6,7,8-tetrahydromethanopterin. Formylmethanofuran + 5,6,7,8-Tetrahydromethanopterin <=> Methanofuran + 5-Formyl-5,6,7,8-tetrahydromethanopterin (R03390, EC 2.3.1.101). Catalysed by formylmethanofuran--tetrahydromethanopterin N-formyltransferase: K4897_02055, fhcD (K4897_06005).
3. 5-Formyl-5,6,7,8-tetrahydromethanopterin <=> 5,10-Methenyltetrahydromethanopterin. 5,10-Methenyltetrahydromethanopterin + H2O <=> 5-Formyl-5,6,7,8-tetrahydromethanopterin + H+ (R03464, EC 3.5.4.27). Catalysed by methenyltetrahydromethanopterin cyclohydrolase: mch (K4897_00150).
4. 5,10-Methenyltetrahydromethanopterin <=> 5,10-Methylenetetrahydromethanopterin. 5,10-Methylenetetrahydromethanopterin + Coenzyme F420 + H+ <=> 5,10-Methenyltetrahydromethanopterin + Reduced coenzyme F420 (R04456, EC 1.5.98.1). Catalysed by methylenetetrahydromethanopterin dehydrogenase: K4897_05370. Alternatively: 5,10-Methenyltetrahydromethanopterin + Hydrogen <=> 5,10-Methylenetetrahydromethanopterin + H+ (R04455, EC 1.12.98.2). Catalysed by 5,10-methenyltetrahydromethanopterin hydrogenase: hmd (K4897_03430).
5. 5,10-Methylenetetrahydromethanopterin <=> 5-Methyl-5,6,7,8-tetrahydromethanopterin. 5,10-Methylenetetrahydromethanopterin + Reduced coenzyme F420 <=> 5-Methyl-5,6,7,8-tetrahydromethanopterin + Coenzyme F420 (R04464, EC 1.5.98.2). Catalysed by 5,10-methylenetetrahydromethanopterin reductase: mer (K4897_03275).
6. 5-Methyl-5,6,7,8-tetrahydromethanopterin + Coenzyme M => 2-(Methylthio)ethanesulfonate. 5-Methyl-5,6,7,8-tetrahydromethanopterin + Coenzyme M + 2 Sodium cation(side 1) <=> 5,6,7,8-Tetrahydromethanopterin + 2-(Methylthio)ethanesulfonate + 2 Sodium cation(side 2) (R04347, EC 7.2.1.4). Catalysed by tetrahydromethanopterin S-methyltransferase subunit A: mtrA (K4897_06415); tetrahydromethanopterin S-methyltransferase subunit B: K4897_06410; tetrahydromethanopterin S-methyltransferase subunit C: mtrC (K4897_06405); tetrahydromethanopterin S-methyltransferase subunit D: mtrD (K4897_06400); tetrahydromethanopterin S-methyltransferase subunit E: mtrE (K4897_06395); tetrahydromethanopterin S-methyltransferase subunit F: K4897_06420; tetrahydromethanopterin S-methyltransferase subunit G: mtrG (K4897_06425); tetrahydromethanopterin S-methyltransferase subunit H: mtrH (K4897_03705), mtrH (K4897_06430).
7. 2-(Methylthio)ethanesulfonate + Coenzyme B <=> Methane + Coenzyme M 7-mercaptoheptanoylthreonine-phosphate heterodisulfide. Coenzyme B + 2-(Methylthio)ethanesulfonate <=> Coenzyme M 7-mercaptoheptanoylthreonine-phosphate heterodisulfide + Methane (R04541, EC 2.8.4.1). Catalysed by methyl-coenzyme M reductase alpha subunit: mcrA (K4897_06390); methyl-coenzyme M reductase beta subunit: mcrB (K4897_06370); methyl-coenzyme M reductase gamma subunit: mcrG (K4897_06385).
8. Coenzyme M 7-mercaptoheptanoylthreonine-phosphate heterodisulfide <=> Coenzyme B + Coenzyme M. Coenzyme B + Coenzyme M + 2 Oxidized ferredoxin <=> Coenzyme M 7-mercaptoheptanoylthreonine-phosphate heterodisulfide + 2 Reduced ferredoxin + 2 H+ (R11931, EC 1.8.7.3). Catalysed by heterodisulfide reductase subunit A2: K4897_04645; heterodisulfide reductase subunit B2: hdrB (K4897_07520); heterodisulfide reductase subunit C2: hdrC (K4897_07515); heterodisulfide reductase subunit A1: K4897_00835; heterodisulfide reductase subunit B1: K4897_00840; heterodisulfide reductase subunit C1: K4897_00845. Alternatively: Coenzyme M 7-mercaptoheptanoylthreonine-phosphate heterodisulfide + Dihydromethanophenazine <=> Coenzyme B + Coenzyme M + Methanophenazine (R04540, EC 1.8.98.1). Catalysed by heterodisulfide reductase subunit D: K4897_09005. Alternatively: Coenzyme B + Coenzyme M + 2 Coenzyme F420 + 2 Reduced ferredoxin + 2 H+ <=> Coenzyme M 7-mercaptoheptanoylthreonine-phosphate heterodisulfide + 2 Reduced coenzyme F420 + 2 Oxidized ferredoxin (R11928, EC 1.8.98.4). Catalysed by heterodisulfide reductase subunit A2: K4897_04645; heterodisulfide reductase subunit B2: hdrB; heterodisulfide reductase subunit C2: hdrC. Alternatively: Coenzyme B + Coenzyme M + 2 Reduced ferredoxin + 2 H+ <=> Coenzyme M 7-mercaptoheptanoylthreonine-phosphate heterodisulfide + 2 Oxidized ferredoxin + 2 Hydrogen (R11943, EC 1.8.98.5). Catalysed by heterodisulfide reductase subunit A2: K4897_04645; heterodisulfide reductase subunit B2: hdrB; heterodisulfide reductase subunit C2: hdrC; F420-non-reducing hydrogenase large subunit: K4897_06470; F420-non-reducing hydrogenase iron-sulfur subunit: K4897_06460, K4897_08130; F420-non-reducing hydrogenase small subunit: K4897_06465. Alternatively: Coenzyme B + Coenzyme M + 2 Reduced ferredoxin + 2 CO2 + 2 H+ <=> Coenzyme M 7-mercaptoheptanoylthreonine-phosphate heterodisulfide + 2 Oxidized ferredoxin + 2 Formate (R11944, EC 1.8.98.6). Catalysed by formate dehydrogenase (coenzyme F420) beta subunit: K4897_04270, K4897_08135; heterodisulfide reductase subunit A2: K4897_04645; heterodisulfide reductase subunit B2: hdrB; heterodisulfide reductase subunit C2: hdrC; F420-non-reducing hydrogenase iron-sulfur subunit: K4897_06460, K4897_08130; formate dehydrogenase (coenzyme F420) alpha subunit: fdhF (K4897_04275), K4897_08140.

## Reaction sequence 3
1. Uroporphyrinogen III <=> Precorrin 2. 2 S-Adenosyl-L-methionine + Uroporphyrinogen III <=> 2 S-Adenosyl-L-homocysteine + Precorrin 2 (R03194, EC 2.1.1.107). Catalysed by uroporphyrin-III C-methyltransferase: cobA (K4897_08625).
2. Precorrin 2 <=> Sirohydrochlorin. Precorrin 2 + NAD+ <=> Sirohydrochlorin + NADH + H+ (R03947, EC 1.3.1.76). Catalysed by precorrin-2 dehydrogenase: K4897_06635.
3. Sirohydrochlorin <=> Cobalt-sirohydrochlorin. Sirohydrochlorin + Cobalt ion <=> Cobalt-sirohydrochlorin + 2 H+ (R05807, EC 4.99.1.3). Catalysed by sirohydrochlorin cobalto/nickelchelatase: cfbA (K4897_04930).
4. Cobalt-sirohydrochlorin <=> Cobalt-factor III. Cobalt-sirohydrochlorin + S-Adenosyl-L-methionine <=> Cobalt-factor III + S-Adenosyl-L-homocysteine (R05808, EC 2.1.1.151). Catalysed by precorrin-2/cobalt-factor-2 C20-methyltransferase: cobI (K4897_04575).
5. Cobalt-factor III <=> Cobalt-precorrin 4. S-Adenosyl-L-methionine + Cobalt-factor III + Reduced acceptor <=> S-Adenosyl-L-homocysteine + Cobalt-precorrin 4 + Acceptor (R11580, EC 2.1.1.272). Catalysed by precorrin-3B C17-methyltransferase / cobalt-factor III methyltransferase: cobJ (K4897_04970).
6. Cobalt-precorrin 4 <=> Cobalt-precorrin 5A. Cobalt-precorrin 4 + S-Adenosyl-L-methionine <=> Cobalt-precorrin 5A + S-Adenosyl-L-homocysteine (R05810, EC 2.1.1.271). Catalysed by precorrin-4/cobalt-precorrin-4 C11-methyltransferase: cobM (K4897_00925).
7. Cobalt-precorrin 5A <=> Cobalt-precorrin 5B. Cobalt-precorrin 5A + H2O <=> Cobalt-precorrin 5B + Acetaldehyde (R07772, EC 3.7.1.12). Catalysed by cobalt-precorrin 5A hydrolase: K4897_05000.
8. Cobalt-precorrin 5B <=> Cobalt-precorrin 6. Cobalt-precorrin 5B + S-Adenosyl-L-methionine <=> Cobalt-precorrin 6 + S-Adenosyl-L-homocysteine (R07773, EC 2.1.1.195). Catalysed by cobalt-precorrin-5B (C1)-methyltransferase: cbiD (K4897_07310).
9. Cobalt-precorrin 6 <=> Cobalt-dihydro-precorrin 6. Cobalt-precorrin 6 + NADH + H+ <=> Cobalt-dihydro-precorrin 6 + NAD+ (R05812, EC 1.3.1.106). Catalysed by precorrin-6A/cobalt-precorrin-6A reductase: cobK (K4897_07010).
10. Cobalt-dihydro-precorrin 6 <=> Cobalt-precorrin 7. Cobalt-dihydro-precorrin 6 + S-Adenosyl-L-methionine <=> Cobalt-precorrin 7 + S-Adenosyl-L-homocysteine + CO2 (R07774, EC 2.1.1.196). Catalysed by cobalt-precorrin-6B (C15)-methyltransferase: cbiT (K4897_01655).
11. Cobalt-precorrin 7 <=> Cobalt-precorrin 8. Cobalt-precorrin 7 + S-Adenosyl-L-methionine <=> Cobalt-precorrin 8 + S-Adenosyl-L-homocysteine (R07775, EC 2.1.1.289). Catalysed by cobalt-precorrin-7 (C5)-methyltransferase: K4897_05560.
12. Cobalt-precorrin 8 <=> Cobyrinate (R05814, EC 5.4.99.60). Catalysed by precorrin-8X/cobalt-precorrin-8 methylmutase: K4897_05205.
13. Cobyrinate <=> Cob(II)yrinate a,c diamide. Cobyrinate + 2 L-Glutamine + 2 ATP + 2 H2O <=> Cob(II)yrinate a,c diamide + 2 L-Glutamate + 2 ADP + 2 Orthophosphate (R05815, EC 6.3.5.11). Catalysed by cobyrinic acid a,c-diamide synthase: cfbB (K4897_05310).

## Reaction sequence 4
1. Pyruvate <=> (S)-2-Acetolactate. (S)-2-Acetolactate + CO2 <=> 2 Pyruvate (R00226, EC 2.2.1.6). Catalysed by acetolactate synthase I/II/III large subunit: K4897_04000, K4897_05260; acetolactate synthase I/III small subunit: ilvN (K4897_05265).
2. (S)-2-Acetolactate <=> 3-Hydroxy-3-methyl-2-oxobutanoic acid (R05071, EC 1.1.1.86). Catalysed by ketol-acid reductoisomerase: ilvC (K4897_05275).
3. 3-Hydroxy-3-methyl-2-oxobutanoic acid => (R)-2,3-Dihydroxy-3-methylbutanoate. (R)-2,3-Dihydroxy-3-methylbutanoate + NADP+ <=> 3-Hydroxy-3-methyl-2-oxobutanoic acid + NADPH + H+ (R04440, EC 1.1.1.86). Catalysed by ketol-acid reductoisomerase: ilvC.
* Alternative to steps 2-3: (S)-2-Acetolactate => (R)-2,3-Dihydroxy-3-methylbutanoate. (R)-2,3-Dihydroxy-3-methylbutanoate + NADP+ <=> (S)-2-Acetolactate + NADPH + H+ (R04439, EC 1.1.1.86). Catalysed by ketol-acid reductoisomerase: ilvC.
4. (R)-2,3-Dihydroxy-3-methylbutanoate <=> 3-Methyl-2-oxobutanoic acid. (R)-2,3-Dihydroxy-3-methylbutanoate <=> 3-Methyl-2-oxobutanoic acid + H2O (R04441, EC 4.2.1.9). Catalysed by dihydroxy-acid dehydratase: ilvD (K4897_05165).
5. 3-Methyl-2-oxobutanoic acid <=> L-Valine. L-Valine + 2-Oxoglutarate <=> 3-Methyl-2-oxobutanoic acid + L-Glutamate (R01214, EC 2.6.1.42). Catalysed by branched-chain amino acid aminotransferase: K4897_05385.
6. New starting compound: 2-Oxobutanoate <=> (S)-2-Aceto-2-hydroxybutanoate. Pyruvate + 2-Oxobutanoate <=> (S)-2-Aceto-2-hydroxybutanoate + CO2 (R08648, EC 2.2.1.6). Catalysed by acetolactate synthase I/II/III large subunit: K4897_04000, K4897_05260; acetolactate synthase I/III small subunit: ilvN.
7. (S)-2-Aceto-2-hydroxybutanoate <=> (R)-3-Hydroxy-3-methyl-2-oxopentanoate (R05069, EC 1.1.1.86). Catalysed by ketol-acid reductoisomerase: ilvC.
8. (R)-3-Hydroxy-3-methyl-2-oxopentanoate => (R)-2,3-Dihydroxy-3-methylpentanoate. (R)-2,3-Dihydroxy-3-methylpentanoate + NADP+ <=> (R)-3-Hydroxy-3-methyl-2-oxopentanoate + NADPH + H+ (R05068, EC 1.1.1.86). Catalysed by ketol-acid reductoisomerase: ilvC.
9. (R)-2,3-Dihydroxy-3-methylpentanoate <=> (S)-3-Methyl-2-oxopentanoic acid. (R)-2,3-Dihydroxy-3-methylpentanoate <=> (S)-3-Methyl-2-oxopentanoic acid + H2O (R05070, EC 4.2.1.9). Catalysed by dihydroxy-acid dehydratase: ilvD.
10. (S)-3-Methyl-2-oxopentanoic acid <=> L-Isoleucine. L-Isoleucine + 2-Oxoglutarate <=> (S)-3-Methyl-2-oxopentanoic acid + L-Glutamate (R02199, EC 2.6.1.42). Catalysed by branched-chain amino acid aminotransferase: K4897_05385.

## Reaction sequence 5
1. L-Aspartate <=> 4-Phospho-L-aspartate. ATP + L-Aspartate <=> ADP + 4-Phospho-L-aspartate (R00480, EC 2.7.2.4). Catalysed by aspartate kinase: K4897_07335.
2. 4-Phospho-L-aspartate <=> L-Aspartate 4-semialdehyde. L-Aspartate 4-semialdehyde + Orthophosphate + NADP+ <=> 4-Phospho-L-aspartate + NADPH + H+ (R02291, EC 1.2.1.11). Catalysed by aspartate-semialdehyde dehydrogenase: asd (K4897_07350).
3. L-Aspartate 4-semialdehyde <=> (2S,4S)-4-Hydroxy-2,3,4,5-tetrahydrodipicolinate. L-Aspartate 4-semialdehyde + Pyruvate <=> (2S,4S)-4-Hydroxy-2,3,4,5-tetrahydrodipicolinate + H2O (R10147, EC 4.3.3.7). Catalysed by 4-hydroxy-tetrahydrodipicolinate synthase: dapA (K4897_07340).
4. (2S,4S)-4-Hydroxy-2,3,4,5-tetrahydrodipicolinate <=> 2,3,4,5-Tetrahydrodipicolinate. 2,3,4,5-Tetrahydrodipicolinate + NAD+ + H2O <=> (2S,4S)-4-Hydroxy-2,3,4,5-tetrahydrodipicolinate + NADH + H+ (R04198, EC 1.17.1.8). Catalysed by 4-hydroxy-tetrahydrodipicolinate reductase: dapB (K4897_07345). Alternatively: 2,3,4,5-Tetrahydrodipicolinate + NADP+ + H2O <=> (2S,4S)-4-Hydroxy-2,3,4,5-tetrahydrodipicolinate + NADPH + H+ (R04199, EC 1.17.1.8). Catalysed by 4-hydroxy-tetrahydrodipicolinate reductase: dapB.
5. 2,3,4,5-Tetrahydrodipicolinate <=> LL-2,6-Diaminoheptanedioate. LL-2,6-Diaminoheptanedioate + 2-Oxoglutarate <=> 2,3,4,5-Tetrahydrodipicolinate + L-Glutamate + H2O (R07613, EC 2.6.1.83). Catalysed by LL-diaminopimelate aminotransferase: K4897_08100.
6. LL-2,6-Diaminoheptanedioate <=> meso-2,6-Diaminoheptanedioate (R02735, EC 5.1.1.7). Catalysed by diaminopimelate epimerase: dapF (K4897_04450).
7. meso-2,6-Diaminoheptanedioate <=> L-Lysine. meso-2,6-Diaminoheptanedioate <=> L-Lysine + CO2 (R00451, EC 4.1.1.20). Catalysed by diaminopimelate decarboxylase: lysA (K4897_04455).

## Reaction sequence 6 (genes listed for only part of it)
1. Acetyl-CoA <=> Acetoacetyl-CoA. 2 Acetyl-CoA <=> CoA + Acetoacetyl-CoA (R00238, EC 2.3.1.9). Catalysed by acetyl-CoA C-acetyltransferase: K4897_08690.
2. Acetoacetyl-CoA + Acetyl-CoA <=> (S)-3-Hydroxy-3-methylglutaryl-CoA. (S)-3-Hydroxy-3-methylglutaryl-CoA + CoA <=> Acetyl-CoA + H2O + Acetoacetyl-CoA (R01978, EC 2.3.3.10). Catalysed by hydroxymethylglutaryl-CoA synthase: K4897_08685.
3. (S)-3-Hydroxy-3-methylglutaryl-CoA <=> (R)-Mevalonate. (R)-Mevalonate + CoA + 2 NADP+ <=> (S)-3-Hydroxy-3-methylglutaryl-CoA + 2 NADPH + 2 H+ (R02082, EC 1.1.1.34). Catalysed by hydroxymethylglutaryl-CoA reductase (NADPH): hmgA (K4897_01595).
4. (R)-Mevalonate <=> (R)-5-Phosphomevalonate. ATP + (R)-Mevalonate <=> ADP + (R)-5-Phosphomevalonate (R02245, EC 2.7.1.36). Catalysed by mevalonate kinase: mvk (K4897_08020).
5. (R)-5-Phosphomevalonate <=> trans-Anhydromevalonate 5-phosphate. (R)-5-Phosphomevalonate <=> trans-Anhydromevalonate 5-phosphate + H2O (R12894, EC 4.2.1.182). Catalysed by phosphomecalonate degydratase small subunit: K4897_05640; phosphomecalonate degydratase large subunit: K4897_05435.
6. trans-Anhydromevalonate 5-phosphate <=> Isopentenyl phosphate. trans-Anhydromevalonate 5-phosphate <=> Isopentenyl phosphate + CO2 (R12895, EC 4.1.1.126). Catalysed by flavin prenyltransferase: K4897_01650; anhydromevalonate phosphate decarboxylase: K4897_04895.
7. From the product of step 3: (R)-Mevalonate <=> (R)-Mevalonate 3-phosphate. Reaction R10779. No gene is listed for this step.
8. (R)-Mevalonate 3-phosphate <=> (R)-Mevalonate 3,5-bisphosphate. Reaction R10780. No gene is listed for this step.
9. (R)-Mevalonate 3,5-bisphosphate <=> Isopentenyl phosphate. Reaction R10781. No gene is listed for this step.
10. Isopentenyl phosphate <=> Isopentenyl diphosphate. ATP + Isopentenyl phosphate <=> ADP + Isopentenyl diphosphate (R10093, EC 2.7.4.26). Catalysed by isopentenyl phosphate kinase: K4897_08025.
11. Isopentenyl diphosphate <=> Dimethylallyl diphosphate (R01123, EC 5.3.3.2). Catalysed by isopentenyl-diphosphate Delta-isomerase: fni (K4897_08030).

## Reaction sequence 7
1. L-Glutamine <=> Carbamoyl phosphate. 2 ATP + L-Glutamine + HCO3- + H2O <=> 2 ADP + Orthophosphate + L-Glutamate + Carbamoyl phosphate (R00575, EC 6.3.5.5). Catalysed by carbamoyl-phosphate synthase large subunit: carB (K4897_02950); carbamoyl-phosphate synthase small subunit: carA (K4897_02955).
2. Carbamoyl phosphate <=> N-Carbamoyl-L-aspartate. Carbamoyl phosphate + L-Aspartate <=> Orthophosphate + N-Carbamoyl-L-aspartate (R01397, EC 2.1.3.2). Catalysed by aspartate carbamoyltransferase catalytic subunit: pyrB (K4897_05020); aspartate carbamoyltransferase regulatory subunit: pyrI (K4897_07170).
3. N-Carbamoyl-L-aspartate <=> (S)-Dihydroorotate. (S)-Dihydroorotate + H2O <=> N-Carbamoyl-L-aspartate (R01993, EC 3.5.2.3). Catalysed by dihydroorotase: K4897_06480.
4. (S)-Dihydroorotate <=> Orotate. (S)-Dihydroorotate + NAD+ <=> Orotate + H+ + NADH (R01869, EC 1.3.1.14). Catalysed by dihydroorotate dehydrogenase electron transfer subunit: K4897_06250; dihydroorotate dehydrogenase (NAD+) catalytic subunit: K4897_06245.
5. Orotate + 5-Phospho-alpha-D-ribose 1-diphosphate <=> Orotidine 5'-phosphate. Orotidine 5'-phosphate + Diphosphate <=> Orotate + 5-Phospho-alpha-D-ribose 1-diphosphate (R01870, EC 2.4.2.10). Catalysed by orotate phosphoribosyltransferase: pyrE (K4897_07390).
6. Orotidine 5'-phosphate <=> UMP. Orotidine 5'-phosphate <=> UMP + CO2 (R00965, EC 4.1.1.23). Catalysed by orotidine-5'-phosphate decarboxylase: pyrF (K4897_08965).

## Reaction sequence 8
1. 5-Amino-6-(1-D-ribitylamino)uracil <=> 5-Amino-5-(4-hydroxybenzyl)-6-(D-ribitylimino)-5,6-dihydrouracil. 5-Amino-6-(1-D-ribitylamino)uracil + L-Tyrosine + S-Adenosyl-L-methionine <=> 5-Amino-5-(4-hydroxybenzyl)-6-(D-ribitylimino)-5,6-dihydrouracil + Iminoglycine + L-Methionine + 5'-Deoxyadenosine (R12161, EC 2.5.1.147). Catalysed by 5-amino-6-(D-ribitylamino)uracil---L-tyrosine 4-hydroxyphenyl transferase: cofH (K4897_00820).
2. 5-Amino-5-(4-hydroxybenzyl)-6-(D-ribitylimino)-5,6-dihydrouracil <=> 7,8-Didemethyl-8-hydroxy-5-deazariboflavin. 5-Amino-5-(4-hydroxybenzyl)-6-(D-ribitylimino)-5,6-dihydrouracil + S-Adenosyl-L-methionine <=> 7,8-Didemethyl-8-hydroxy-5-deazariboflavin + Ammonia + L-Methionine + 5'-Deoxyadenosine (R12162, EC 4.3.1.32). Catalysed by 7,8-didemethyl-8-hydroxy-5-deazariboflavin synthase: cofG (K4897_06290).
3. New starting compound: (2S)-2-Phospholactate <=> (2S)-Lactyl-2-diphospho-5'-guanosine. (2S)-2-Phospholactate + GTP <=> (2S)-Lactyl-2-diphospho-5'-guanosine + Diphosphate (R09397, EC 2.7.7.68). Catalysed by 2-phospho-L-lactate/phosphoenolpyruvate guanylyltransferase: cofC (K4897_01935).
4. (2S)-Lactyl-2-diphospho-5'-guanosine + 7,8-Didemethyl-8-hydroxy-5-deazariboflavin <=> Coenzyme F420-0. 7,8-Didemethyl-8-hydroxy-5-deazariboflavin + (2S)-Lactyl-2-diphospho-5'-guanosine <=> Coenzyme F420-0 + GMP (R09398, EC 2.7.8.28). Catalysed by LPPG:FO 2-phospho-L-lactate transferase: cofD (K4897_06605).
5. Coenzyme F420-0 <=> Coenzyme F420-1. Coenzyme F420-0 + GTP + L-Glutamate <=> Coenzyme F420-1 + GDP + Orthophosphate (R09399, EC 6.3.2.31). Catalysed by coenzyme F420-0:L-glutamate ligase / coenzyme F420-1:gamma-L-glutamate ligase: K4897_06600.
6. Coenzyme F420-1 <=> Coenzyme F420. Coenzyme F420-1 + GTP + L-Glutamate <=> Coenzyme F420 + GDP + Orthophosphate (R09400, EC 6.3.2.34). Catalysed by coenzyme F420-0:L-glutamate ligase / coenzyme F420-1:gamma-L-glutamate ligase: K4897_06600.

## Reaction sequence 9
1. L-Glutamate <=> N-Acetyl-L-glutamate. Acetyl-CoA + L-Glutamate <=> CoA + N-Acetyl-L-glutamate (R00259, EC 2.3.1.1). Catalysed by glutamate N-acetyltransferase / amino-acid N-acetyltransferase: argJ (K4897_02415).
2. N-Acetyl-L-glutamate <=> N-Acetyl-L-glutamate 5-phosphate. ATP + N-Acetyl-L-glutamate <=> ADP + N-Acetyl-L-glutamate 5-phosphate (R02649, EC 2.7.2.8). Catalysed by acetylglutamate kinase: argB (K4897_02390).
3. N-Acetyl-L-glutamate 5-phosphate <=> N-Acetyl-L-glutamate 5-semialdehyde. N-Acetyl-L-glutamate 5-semialdehyde + Orthophosphate + NADP+ <=> N-Acetyl-L-glutamate 5-phosphate + NADPH + H+ (R03443, EC 1.2.1.38). Catalysed by N-acetyl-gamma-glutamyl-phosphate reductase: argC (K4897_07180).
4. N-Acetyl-L-glutamate 5-semialdehyde <=> N-Acetylornithine. N-Acetylornithine + 2-Oxoglutarate <=> N-Acetyl-L-glutamate 5-semialdehyde + L-Glutamate (R02283, EC 2.6.1.11). Catalysed by acetylornithine/N-succinyldiaminopimelate aminotransferase: K4897_04470.
5. N-Acetylornithine <=> L-Ornithine. N-Acetylornithine + L-Glutamate <=> L-Ornithine + N-Acetyl-L-glutamate (R02282, EC 2.3.1.35). Catalysed by glutamate N-acetyltransferase / amino-acid N-acetyltransferase: argJ.

## Reaction sequence 10
1. UMP <=> UDP. ATP + UMP <=> ADP + UDP (R00158, EC 2.7.4.22). Catalysed by uridylate kinase: pyrH (K4897_02595).
2. UDP <=> UTP. ATP + UDP <=> ADP + UTP (R00156, EC 2.7.4.6). Catalysed by nucleoside-diphosphate kinase: ndk (K4897_01475).
3. UTP <=> CTP. ATP + UTP + Ammonia <=> ADP + Orthophosphate + CTP (R00571, EC 6.3.4.2). Catalysed by CTP synthase: K4897_01185. Alternatively: ATP + UTP + L-Glutamine + H2O <=> ADP + Orthophosphate + CTP + L-Glutamate (R00573, EC 6.3.4.2). Catalysed by CTP synthase: K4897_01185.
4. CTP <=> CDP. ATP + CDP <=> ADP + CTP (R00570, EC 2.7.4.6). Catalysed by nucleoside-diphosphate kinase: ndk.

## Reaction sequence 11
1. GTP <=> (8S)-3',8-Cyclo-7,8-dihydroguanosine 5'-triphosphate. GTP + S-Adenosyl-L-methionine + Reduced acceptor <=> (8S)-3',8-Cyclo-7,8-dihydroguanosine 5'-triphosphate + 5'-Deoxyadenosine + L-Methionine + Acceptor (R09394, EC 4.1.99.22). Catalysed by GTP 3',8-cyclase: moaA (K4897_04260).
2. (8S)-3',8-Cyclo-7,8-dihydroguanosine 5'-triphosphate <=> Precursor Z. (8S)-3',8-Cyclo-7,8-dihydroguanosine 5'-triphosphate + H2O <=> Precursor Z + Diphosphate (R11372, EC 4.6.1.17). Catalysed by cyclic pyranopterin monophosphate synthase: moaC (K4897_04505).
3. Precursor Z <=> Molybdopterin. Precursor Z + 2 Thiocarboxy-[sulfur-carrier protein] <=> Molybdopterin + 2 Sulfur-carrier protein (R09395, EC 2.8.1.12). Catalysed by molybdopterin synthase catalytic subunit: K4897_01095.
4. Molybdopterin <=> Adenylated molybdopterin. ATP + Molybdopterin <=> Diphosphate + Adenylated molybdopterin (R09726, EC 2.7.7.75). Catalysed by molybdopterin adenylyltransferase: K4897_07395.
5. Adenylated molybdopterin <=> Molybdoenzyme molybdenum cofactor. Adenylated molybdopterin + Molybdate <=> Molybdoenzyme molybdenum cofactor + AMP + H2O (R09735, EC 2.10.1.1). Catalysed by molybdopterin molybdotransferase: K4897_04610, K4897_06725.

## Reaction sequence 12 (genes listed for only part of it)
1. Phosphoenolpyruvate <=> (2R)-O-Phospho-3-sulfolactate. (2R)-O-Phospho-3-sulfolactate <=> Sulfite + Phosphoenolpyruvate (R07476, EC 4.4.1.19). Catalysed by phosphosulfolactate synthase: comA (K4897_00855).
2. (2R)-O-Phospho-3-sulfolactate <=> (2R)-3-Sulfolactate. (2R)-O-Phospho-3-sulfolactate + H2O <=> (2R)-3-Sulfolactate + Orthophosphate (R05789, EC 3.1.3.71). Catalysed by 2-phosphosulfolactate phosphatase: comB (K4897_06350).
3. (2R)-3-Sulfolactate <=> 3-Sulfopyruvate. (2R)-3-Sulfolactate + NAD+ <=> 3-Sulfopyruvate + NADH + H+ (R07136, EC 1.1.1.337). Catalysed by L-2-hydroxycarboxylate dehydrogenase (NAD+): K4897_06265.
4. 3-Sulfopyruvate <=> Sulfoacetaldehyde. 3-Sulfopyruvate <=> Sulfoacetaldehyde + CO2 (R05774, EC 4.1.1.79). Catalysed by sulfopyruvate decarboxylase subunit alpha: comD (K4897_00825); sulfopyruvate decarboxylase subunit beta: comE (K4897_00830).
5. Sulfoacetaldehyde <=> Coenzyme M. Reaction R09153. No gene is listed for this step.

## Reaction sequence 13
1. IMP <=> N6-(1,2-Dicarboxyethyl)-AMP. GTP + IMP + L-Aspartate <=> GDP + Orthophosphate + N6-(1,2-Dicarboxyethyl)-AMP (R01135, EC 6.3.4.4). Catalysed by adenylosuccinate synthase: K4897_08190.
2. N6-(1,2-Dicarboxyethyl)-AMP <=> AMP. N6-(1,2-Dicarboxyethyl)-AMP <=> Fumarate + AMP (R01083, EC 4.3.2.2). Catalysed by adenylosuccinate lyase: purB (K4897_05660).
3. AMP <=> ADP. ATP + AMP <=> 2 ADP (R00127, EC 2.7.4.3). Catalysed by adenylate kinase: K4897_07825; adenylate kinase: K4897_04115.
4. ADP <=> ATP. ATP + NDP <=> ADP + Nucleoside triphosphate (R00331, EC 2.7.4.6). Catalysed by nucleoside-diphosphate kinase: ndk.

## Reaction sequence 14
1. Pyruvate <=> (R)-2-Methylmalate. Acetyl-CoA + Pyruvate + H2O <=> (R)-2-Methylmalate + CoA (R07399, EC 2.3.3.21). Catalysed by (R)-citramalate synthase: K4897_02245.
2. (R)-2-Methylmalate <=> 2-Methylmaleate. (R)-2-Methylmalate <=> 2-Methylmaleate + H2O (R03896, EC 4.2.1.35). Catalysed by 3-isopropylmalate/(R)-2-methylmalate dehydratase large subunit: K4897_04820; 3-isopropylmalate/(R)-2-methylmalate dehydratase small subunit: K4897_04825.
3. 2-Methylmaleate <=> D-erythro-3-Methylmalate. 2-Methylmaleate + H2O <=> D-erythro-3-Methylmalate (R03898, EC 4.2.1.35). Catalysed by 3-isopropylmalate/(R)-2-methylmalate dehydratase large subunit: K4897_04820; 3-isopropylmalate/(R)-2-methylmalate dehydratase small subunit: K4897_04825.
4. D-erythro-3-Methylmalate <=> 2-Oxobutanoate. 2-Oxobutanoate + CO2 + NADH + H+ <=> D-erythro-3-Methylmalate + NAD+ (R00994, EC 1.1.1.85). Catalysed by 3-isopropylmalate dehydrogenase: K4897_04830.

## Reaction sequence 15
1. 3-Methyl-2-oxobutanoic acid + Acetyl-CoA <=> alpha-Isopropylmalate. alpha-Isopropylmalate + CoA <=> Acetyl-CoA + 3-Methyl-2-oxobutanoic acid + H2O (R01213, EC 2.3.3.13). Catalysed by 2-isopropylmalate synthase: K4897_05110.
2. alpha-Isopropylmalate => (2R,3S)-3-Isopropylmalate. alpha-Isopropylmalate <=> 2-Isopropylmaleate + H2O (R03968, EC 4.2.1.33). Catalysed by 3-isopropylmalate/(R)-2-methylmalate dehydratase large subunit: K4897_04820; 3-isopropylmalate/(R)-2-methylmalate dehydratase small subunit: K4897_04825. Then: (2R,3S)-3-Isopropylmalate <=> 2-Isopropylmaleate + H2O (R04001, EC 4.2.1.33). Catalysed by 3-isopropylmalate/(R)-2-methylmalate dehydratase large subunit: K4897_04820; 3-isopropylmalate/(R)-2-methylmalate dehydratase small subunit: K4897_04825.
3. (2R,3S)-3-Isopropylmalate <=> 4-Methyl-2-oxopentanoate. (2R,3S)-3-Isopropylmalate + NAD+ <=> (2S)-2-Isopropyl-3-oxosuccinate + NADH + H+ (R04426, EC 1.1.1.85). Catalysed by 3-isopropylmalate dehydrogenase: K4897_04830. Then: 4-Methyl-2-oxopentanoate + CO2 <=> (2S)-2-Isopropyl-3-oxosuccinate (R01652). Non-enzymatic.

## Reaction sequence 16
1. D-Glucose 1-phosphate <=> dTDP-glucose. dTTP + D-Glucose 1-phosphate <=> Diphosphate + dTDP-glucose (R02328, EC 2.7.7.24). Catalysed by glucose-1-phosphate thymidylyltransferase: rfbA (K4897_04785); UDP-N-acetylglucosamine diphosphorylase / glucose-1-phosphate thymidylyltransferase / UDP-N-acetylgalactosamine diphosphorylase / glucosamine-1-phosphate N-acetyltransferase / galactosamine-1-phosphate N-acetyltransferase: K4897_03855.
2. dTDP-glucose <=> dTDP-4-oxo-6-deoxy-D-glucose. dTDP-glucose <=> dTDP-4-oxo-6-deoxy-D-glucose + H2O (R06513, EC 4.2.1.46). Catalysed by dTDP-glucose 4,6-dehydratase: rfbB (K4897_04775).
3. dTDP-4-oxo-6-deoxy-D-glucose <=> dTDP-4-dehydro-beta-L-rhamnose (R06514, EC 5.1.3.13). Catalysed by dTDP-4-dehydrorhamnose 3,5-epimerase: rfbC (K4897_04780).

Name of this pathway: Metabolic pathways - Methanobrevibacter sp. TLL-48-HuF1
KEGG pathway metv01100
Class: Pathway map
